AGORA2 Escherichia coli O26 H11 str CVM9952: Heme synthesis
Organism: Escherichia coli O26 H11 str CVM9952
8 reactions and 7 genes.

1. Ferrochelatase, Cytosol
   Fe2+ + Protoporphyrin → 2 H+ + Protoheme  (cytosol)
   Genes: BD54_RS06845

2. Heme O synthase, EC 2.5.1.-
   Farnesyl diphosphate + H2O + Protoheme → Heme O + Diphosphate  (cytosol)
   Genes: BD54_RS25060

3. glutamate-1-semialdehyde aminotransferase, EC 5.4.3.8
   L-Glutamate 1-semialdehyde ⇌ 5-Amino-4-oxopentanoate  (cytosol)
   Genes: BD54_RS16025

4. Porphobilinogen Synthase, EC 4.2.1.24
   2 5-Amino-4-oxopentanoate → 2 H2O + H+ + Porphobilinogen  (cytosol)
   Genes: BD54_RS22455

5. Hydroxymethylbilane Synthase, EC 2.5.1.61, 4.3.1.8
   H2O + 4 Porphobilinogen → Hydroxymethylbilane + 4 Ammonium  (cytosol)
   Genes: BD54_RS22080

6. Uroporphyrinogen-Iii Synthase, EC 4.2.1.75
   Hydroxymethylbilane → H2O + Uroporphyrinogen III  (cytosol)
   Genes: BD54_RS22085

7. Uroporphyrinogen Decarboxylase (Uroporphyrinogen Iii), EC 4.1.1.37
   4 H+ + Uroporphyrinogen III → 4 CO2 + Coproporphyrinogen III  (cytosol)
   Genes: BD54_RS01460

8. uroporphyrinogen decarboxylase (uroporphyrinogen I), EC 4.1.1.37
   UroporphyrinogenI + 4 H+ → 4 CO2 + Coproporphyrinogen I  (cytosol)
   Genes: BD54_RS01460